A KEGG organism pathway
Organism: Rhodopseudomonas palustris DX-1 (Prokaryotes > Bacteria > Alphaproteobacteria > Rhodopseudomonas)
Derived from the reference map by orthology, which does not show that the pathway is active here.
Only part of this genome's gene assignments is listed here.

## Reactions
di-trans,poly-cis-Undecaprenyl diphosphate => di-trans,poly-cis-Undecaprenyl phosphate. di-trans,poly-cis-Undecaprenyl diphosphate + H2O <=> di-trans,poly-cis-Undecaprenyl phosphate + Orthophosphate (R05627, EC 3.6.1.27). Catalysed by undecaprenyl-diphosphatase: Rpdx1_0045.
N-Acetyl-alpha-D-glucosaminyl-diphospho-ditrans,octacis-undecaprenol + UDP-N-acetyl-D-mannosamine => N-Acetyl-beta-D-mannosaminyl-(1->4)-N-acetyl-alpha-D-glucosaminyl-diphospho-ditrans,octacis-undecaprenol. UDP-N-acetyl-D-mannosamine + N-Acetyl-alpha-D-glucosaminyl-diphospho-ditrans,octacis-undecaprenol <=> N-Acetyl-beta-D-mannosaminyl-(1->4)-N-acetyl-alpha-D-glucosaminyl-diphospho-ditrans,octacis-undecaprenol + UDP (R06129, EC 2.4.1.187). Catalysed by N-acetylglucosaminyldiphosphoundecaprenol N-acetyl-beta-D-mannosaminyltransferase: Rpdx1_4767.

Name of this pathway: Teichoic acid biosynthesis - Rhodopseudomonas palustris DX-1
KEGG pathway rpx00552
Class: Metabolism > Glycan biosynthesis and metabolism

Teichoic acids (TAs) are a class of cell surface glycopolymers found in the cell wall of Gram-positive bacteria. They are anionic polymers consisting of glycerol phosphate (GroP) or ribitol phosphate (RboP) repeat units linked by phosphodiester bonds. There are two types of teichoic acids: wall teichoic acid (WTA), which is attached to peptidoglycan by a disaccharide linkage unit, and lipoteichoic acid (LTA), which is attached to the plasma membrane by the Glc-DAG anchor. The repat units of both WTA and LTA may further be modified by glycosyl residues and/or D-alanine esters, generating structural variations.
